Organism: Homo sapiens

Associated metabolites:
TG(20:3n6/20:5(5Z,8Z,11Z,14Z,17Z)/20:5(5Z,8Z,11Z,14Z,17Z)); TG(20:3n6/20:5(5Z,8Z,11Z,14Z,17Z)/22:5(7Z,10Z,13Z,16Z,19Z)); TG(20:3n6/20:5(5Z,8Z,11Z,14Z,17Z)/22:6(4Z,7Z,10Z,13Z,16Z,19Z)); TG(20:3n6/20:5(5Z,8Z,11Z,14Z,17Z)/O-18:0); TG(20:3n6/22:5(7Z,10Z,13Z,16Z,19Z)/20:3n6); TG(20:3n6/22:5(7Z,10Z,13Z,16Z,19Z)/20:4(5Z,8Z,11Z,14Z)); TG(20:3n6/22:5(7Z,10Z,13Z,16Z,19Z)/22:2(13Z,16Z)); TG(20:3n6/22:5(7Z,10Z,13Z,16Z,19Z)/22:4(7Z,10Z,13Z,16Z)); TG(20:3n6/22:5(7Z,10Z,13Z,16Z,19Z)/22:5(4Z,7Z,10Z,13Z,16Z)); TG(20:3n6/22:5(7Z,10Z,13Z,16Z,19Z)/18:3(9Z,12Z,15Z)); TG(20:3n6/22:5(7Z,10Z,13Z,16Z,19Z)/18:4(6Z,9Z,12Z,15Z)); TG(20:3n6/22:5(7Z,10Z,13Z,16Z,19Z)/20:4(8Z,11Z,14Z,17Z)); TG(20:3n6/22:5(7Z,10Z,13Z,16Z,19Z)/20:5(5Z,8Z,11Z,14Z,17Z)); TG(20:3n6/22:5(7Z,10Z,13Z,16Z,19Z)/22:5(7Z,10Z,13Z,16Z,19Z)); TG(20:3n6/22:5(7Z,10Z,13Z,16Z,19Z)/22:6(4Z,7Z,10Z,13Z,16Z,19Z)); TG(20:3n6/22:5(7Z,10Z,13Z,16Z,19Z)/O-18:0); TG(20:3n6/22:6(4Z,7Z,10Z,13Z,16Z,19Z)/20:3n6); TG(20:3n6/22:6(4Z,7Z,10Z,13Z,16Z,19Z)/20:4(5Z,8Z,11Z,14Z)); TG(20:3n6/22:6(4Z,7Z,10Z,13Z,16Z,19Z)/22:2(13Z,16Z)); TG(20:3n6/22:6(4Z,7Z,10Z,13Z,16Z,19Z)/22:4(7Z,10Z,13Z,16Z)); TG(20:3n6/22:6(4Z,7Z,10Z,13Z,16Z,19Z)/22:5(4Z,7Z,10Z,13Z,16Z)); TG(20:3n6/22:6(4Z,7Z,10Z,13Z,16Z,19Z)/18:3(9Z,12Z,15Z)); TG(20:3n6/22:6(4Z,7Z,10Z,13Z,16Z,19Z)/18:4(6Z,9Z,12Z,15Z)); TG(20:3n6/22:6(4Z,7Z,10Z,13Z,16Z,19Z)/20:4(8Z,11Z,14Z,17Z)); TG(20:3n6/22:6(4Z,7Z,10Z,13Z,16Z,19Z)/20:5(5Z,8Z,11Z,14Z,17Z)); TG(20:3n6/22:6(4Z,7Z,10Z,13Z,16Z,19Z)/22:5(7Z,10Z,13Z,16Z,19Z)); TG(20:3n6/22:6(4Z,7Z,10Z,13Z,16Z,19Z)/22:6(4Z,7Z,10Z,13Z,16Z,19Z)); TG(20:3n6/22:6(4Z,7Z,10Z,13Z,16Z,19Z)/O-18:0); TG(20:3n6/O-18:0/20:3n6); TG(20:3n6/O-18:0/20:4(5Z,8Z,11Z,14Z)); TG(20:3n6/O-18:0/22:2(13Z,16Z)); TG(20:3n6/O-18:0/22:4(7Z,10Z,13Z,16Z)); TG(20:3n6/O-18:0/22:5(4Z,7Z,10Z,13Z,16Z)); TG(20:3n6/O-18:0/18:3(9Z,12Z,15Z)); TG(20:3n6/O-18:0/18:4(6Z,9Z,12Z,15Z)); TG(20:3n6/O-18:0/20:4(8Z,11Z,14Z,17Z)); TG(20:3n6/O-18:0/20:5(5Z,8Z,11Z,14Z,17Z)); TG(20:3n6/O-18:0/22:5(7Z,10Z,13Z,16Z,19Z)); TG(20:3n6/O-18:0/22:6(4Z,7Z,10Z,13Z,16Z,19Z)); TG(20:4(5Z,8Z,11Z,14Z)/14:0/22:2(13Z,16Z)); TG(20:4(5Z,8Z,11Z,14Z)/14:0/22:4(7Z,10Z,13Z,16Z)); TG(20:4(5Z,8Z,11Z,14Z)/14:0/22:5(4Z,7Z,10Z,13Z,16Z)); TG(20:4(5Z,8Z,11Z,14Z)/14:0/18:4(6Z,9Z,12Z,15Z)); TG(20:4(5Z,8Z,11Z,14Z)/14:0/20:4(8Z,11Z,14Z,17Z)); TG(20:4(5Z,8Z,11Z,14Z)/14:0/20:5(5Z,8Z,11Z,14Z,17Z)); TG(20:4(5Z,8Z,11Z,14Z)/14:0/22:5(7Z,10Z,13Z,16Z,19Z)); TG(20:4(5Z,8Z,11Z,14Z)/14:0/22:6(4Z,7Z,10Z,13Z,16Z,19Z)); TG(20:4(5Z,8Z,11Z,14Z)/14:0/O-18:0); TG(20:4(5Z,8Z,11Z,14Z)/15:0/20:4(5Z,8Z,11Z,14Z)); TG(20:4(5Z,8Z,11Z,14Z)/15:0/22:2(13Z,16Z)); TG(20:4(5Z,8Z,11Z,14Z)/15:0/22:4(7Z,10Z,13Z,16Z)); TG(20:4(5Z,8Z,11Z,14Z)/15:0/22:5(4Z,7Z,10Z,13Z,16Z)); TG(20:4(5Z,8Z,11Z,14Z)/15:0/18:3(9Z,12Z,15Z)); TG(20:4(5Z,8Z,11Z,14Z)/15:0/18:4(6Z,9Z,12Z,15Z)); TG(20:4(5Z,8Z,11Z,14Z)/15:0/20:4(8Z,11Z,14Z,17Z)); TG(20:4(5Z,8Z,11Z,14Z)/15:0/20:5(5Z,8Z,11Z,14Z,17Z)); TG(20:4(5Z,8Z,11Z,14Z)/15:0/22:5(7Z,10Z,13Z,16Z,19Z)); TG(20:4(5Z,8Z,11Z,14Z)/15:0/22:6(4Z,7Z,10Z,13Z,16Z,19Z)); TG(20:4(5Z,8Z,11Z,14Z)/15:0/O-18:0); TG(20:4(5Z,8Z,11Z,14Z)/16:0/20:4(5Z,8Z,11Z,14Z)); TG(20:4(5Z,8Z,11Z,14Z)/16:0/22:2(13Z,16Z)); TG(20:4(5Z,8Z,11Z,14Z)/16:0/22:4(7Z,10Z,13Z,16Z)); TG(20:4(5Z,8Z,11Z,14Z)/16:0/22:5(4Z,7Z,10Z,13Z,16Z)); TG(20:4(5Z,8Z,11Z,14Z)/16:0/18:4(6Z,9Z,12Z,15Z)); TG(20:4(5Z,8Z,11Z,14Z)/16:0/20:4(8Z,11Z,14Z,17Z)); TG(20:4(5Z,8Z,11Z,14Z)/16:0/20:5(5Z,8Z,11Z,14Z,17Z)); TG(20:4(5Z,8Z,11Z,14Z)/16:0/22:5(7Z,10Z,13Z,16Z,19Z)); TG(20:4(5Z,8Z,11Z,14Z)/16:0/O-18:0); TG(20:4(5Z,8Z,11Z,14Z)/18:0/20:4(5Z,8Z,11Z,14Z)); TG(20:4(5Z,8Z,11Z,14Z)/18:0/22:2(13Z,16Z)); TG(20:4(5Z,8Z,11Z,14Z)/18:0/22:4(7Z,10Z,13Z,16Z)); TG(20:4(5Z,8Z,11Z,14Z)/18:0/22:5(4Z,7Z,10Z,13Z,16Z)); TG(20:4(5Z,8Z,11Z,14Z)/18:0/18:4(6Z,9Z,12Z,15Z)); TG(20:4(5Z,8Z,11Z,14Z)/18:0/20:4(8Z,11Z,14Z,17Z)); TG(20:4(5Z,8Z,11Z,14Z)/18:0/20:5(5Z,8Z,11Z,14Z,17Z)); TG(20:4(5Z,8Z,11Z,14Z)/18:0/22:5(7Z,10Z,13Z,16Z,19Z)); TG(20:4(5Z,8Z,11Z,14Z)/18:0/22:6(4Z,7Z,10Z,13Z,16Z,19Z)); TG(20:4(5Z,8Z,11Z,14Z)/18:0/O-18:0); TG(20:4(5Z,8Z,11Z,14Z)/20:0/20:4(5Z,8Z,11Z,14Z)); TG(20:4(5Z,8Z,11Z,14Z)/20:0/22:2(13Z,16Z)); TG(20:4(5Z,8Z,11Z,14Z)/20:0/22:4(7Z,10Z,13Z,16Z)); TG(20:4(5Z,8Z,11Z,14Z)/20:0/22:5(4Z,7Z,10Z,13Z,16Z)); TG(20:4(5Z,8Z,11Z,14Z)/20:0/18:3(9Z,12Z,15Z)); TG(20:4(5Z,8Z,11Z,14Z)/20:0/18:4(6Z,9Z,12Z,15Z)); TG(20:4(5Z,8Z,11Z,14Z)/20:0/20:4(8Z,11Z,14Z,17Z)); TG(20:4(5Z,8Z,11Z,14Z)/20:0/20:5(5Z,8Z,11Z,14Z,17Z)); TG(20:4(5Z,8Z,11Z,14Z)/20:0/22:5(7Z,10Z,13Z,16Z,19Z)); TG(20:4(5Z,8Z,11Z,14Z)/20:0/22:6(4Z,7Z,10Z,13Z,16Z,19Z)); TG(20:4(5Z,8Z,11Z,14Z)/20:0/O-18:0); TG(20:4(5Z,8Z,11Z,14Z)/22:0/20:4(5Z,8Z,11Z,14Z)); TG(20:4(5Z,8Z,11Z,14Z)/22:0/22:2(13Z,16Z)); TG(20:4(5Z,8Z,11Z,14Z)/22:0/22:4(7Z,10Z,13Z,16Z)); TG(20:4(5Z,8Z,11Z,14Z)/22:0/22:5(4Z,7Z,10Z,13Z,16Z)); TG(20:4(5Z,8Z,11Z,14Z)/22:0/18:3(9Z,12Z,15Z)); TG(20:4(5Z,8Z,11Z,14Z)/22:0/18:4(6Z,9Z,12Z,15Z)); TG(20:4(5Z,8Z,11Z,14Z)/22:0/20:4(8Z,11Z,14Z,17Z)); TG(20:4(5Z,8Z,11Z,14Z)/22:0/20:5(5Z,8Z,11Z,14Z,17Z)); TG(20:4(5Z,8Z,11Z,14Z)/22:0/22:5(7Z,10Z,13Z,16Z,19Z)); TG(20:4(5Z,8Z,11Z,14Z)/22:0/22:6(4Z,7Z,10Z,13Z,16Z,19Z)); TG(20:4(5Z,8Z,11Z,14Z)/22:0/O-18:0); TG(20:4(5Z,8Z,11Z,14Z)/24:0/20:4(5Z,8Z,11Z,14Z)); TG(20:4(5Z,8Z,11Z,14Z)/24:0/22:2(13Z,16Z)); TG(20:4(5Z,8Z,11Z,14Z)/24:0/22:4(7Z,10Z,13Z,16Z)); TG(20:4(5Z,8Z,11Z,14Z)/24:0/22:5(4Z,7Z,10Z,13Z,16Z)); TG(20:4(5Z,8Z,11Z,14Z)/24:0/18:3(9Z,12Z,15Z)); TG(20:4(5Z,8Z,11Z,14Z)/24:0/18:4(6Z,9Z,12Z,15Z)); TG(20:4(5Z,8Z,11Z,14Z)/24:0/20:4(8Z,11Z,14Z,17Z)); TG(20:4(5Z,8Z,11Z,14Z)/24:0/20:5(5Z,8Z,11Z,14Z,17Z)); TG(20:4(5Z,8Z,11Z,14Z)/24:0/22:5(7Z,10Z,13Z,16Z,19Z)); TG(20:4(5Z,8Z,11Z,14Z)/24:0/22:6(4Z,7Z,10Z,13Z,16Z,19Z)); TG(20:4(5Z,8Z,11Z,14Z)/24:0/O-18:0); TG(20:4(5Z,8Z,11Z,14Z)/14:1(9Z)/20:4(5Z,8Z,11Z,14Z)); TG(20:4(5Z,8Z,11Z,14Z)/14:1(9Z)/22:2(13Z,16Z)); TG(20:4(5Z,8Z,11Z,14Z)/14:1(9Z)/22:4(7Z,10Z,13Z,16Z)); TG(20:4(5Z,8Z,11Z,14Z)/14:1(9Z)/22:5(4Z,7Z,10Z,13Z,16Z)); TG(20:4(5Z,8Z,11Z,14Z)/14:1(9Z)/18:3(9Z,12Z,15Z)); TG(20:4(5Z,8Z,11Z,14Z)/14:1(9Z)/18:4(6Z,9Z,12Z,15Z)); TG(20:4(5Z,8Z,11Z,14Z)/14:1(9Z)/20:4(8Z,11Z,14Z,17Z)); TG(20:4(5Z,8Z,11Z,14Z)/14:1(9Z)/20:5(5Z,8Z,11Z,14Z,17Z)); TG(20:4(5Z,8Z,11Z,14Z)/14:1(9Z)/22:5(7Z,10Z,13Z,16Z,19Z)); TG(20:4(5Z,8Z,11Z,14Z)/14:1(9Z)/22:6(4Z,7Z,10Z,13Z,16Z,19Z)); TG(20:4(5Z,8Z,11Z,14Z)/14:1(9Z)/O-18:0); TG(20:4(5Z,8Z,11Z,14Z)/16:1(9Z)/20:4(5Z,8Z,11Z,14Z)); TG(20:4(5Z,8Z,11Z,14Z)/16:1(9Z)/22:2(13Z,16Z)); TG(20:4(5Z,8Z,11Z,14Z)/16:1(9Z)/22:4(7Z,10Z,13Z,16Z)); TG(20:4(5Z,8Z,11Z,14Z)/16:1(9Z)/22:5(4Z,7Z,10Z,13Z,16Z)); TG(20:4(5Z,8Z,11Z,14Z)/16:1(9Z)/18:3(9Z,12Z,15Z)); TG(20:4(5Z,8Z,11Z,14Z)/16:1(9Z)/18:4(6Z,9Z,12Z,15Z)); TG(20:4(5Z,8Z,11Z,14Z)/16:1(9Z)/20:4(8Z,11Z,14Z,17Z)); TG(20:4(5Z,8Z,11Z,14Z)/16:1(9Z)/20:5(5Z,8Z,11Z,14Z,17Z)); TG(20:4(5Z,8Z,11Z,14Z)/16:1(9Z)/22:5(7Z,10Z,13Z,16Z,19Z)); TG(20:4(5Z,8Z,11Z,14Z)/16:1(9Z)/22:6(4Z,7Z,10Z,13Z,16Z,19Z)); TG(20:4(5Z,8Z,11Z,14Z)/16:1(9Z)/O-18:0); TG(20:4(5Z,8Z,11Z,14Z)/18:1(11Z)/22:2(13Z,16Z)); TG(20:4(5Z,8Z,11Z,14Z)/18:1(11Z)/22:4(7Z,10Z,13Z,16Z)); TG(20:4(5Z,8Z,11Z,14Z)/18:1(11Z)/22:5(4Z,7Z,10Z,13Z,16Z)); TG(20:4(5Z,8Z,11Z,14Z)/18:1(11Z)/18:3(9Z,12Z,15Z)); TG(20:4(5Z,8Z,11Z,14Z)/18:1(11Z)/18:4(6Z,9Z,12Z,15Z)); TG(20:4(5Z,8Z,11Z,14Z)/18:1(11Z)/20:4(8Z,11Z,14Z,17Z)); TG(20:4(5Z,8Z,11Z,14Z)/18:1(11Z)/20:5(5Z,8Z,11Z,14Z,17Z)); TG(20:4(5Z,8Z,11Z,14Z)/18:1(11Z)/22:5(7Z,10Z,13Z,16Z,19Z)); TG(20:4(5Z,8Z,11Z,14Z)/18:1(11Z)/22:6(4Z,7Z,10Z,13Z,16Z,19Z)); TG(20:4(5Z,8Z,11Z,14Z)/18:1(11Z)/O-18:0); TG(20:4(5Z,8Z,11Z,14Z)/18:1(9Z)/20:4(5Z,8Z,11Z,14Z)); TG(20:4(5Z,8Z,11Z,14Z)/18:1(9Z)/22:2(13Z,16Z)); TG(20:4(5Z,8Z,11Z,14Z)/18:1(9Z)/22:4(7Z,10Z,13Z,16Z)); TG(20:4(5Z,8Z,11Z,14Z)/18:1(9Z)/22:5(4Z,7Z,10Z,13Z,16Z)); TG(20:4(5Z,8Z,11Z,14Z)/18:1(9Z)/18:4(6Z,9Z,12Z,15Z)); TG(20:4(5Z,8Z,11Z,14Z)/18:1(9Z)/20:4(8Z,11Z,14Z,17Z)); TG(20:4(5Z,8Z,11Z,14Z)/18:1(9Z)/O-18:0); TG(20:4(5Z,8Z,11Z,14Z)/20:1(11Z)/20:4(5Z,8Z,11Z,14Z)); TG(20:4(5Z,8Z,11Z,14Z)/20:1(11Z)/22:2(13Z,16Z)); TG(20:4(5Z,8Z,11Z,14Z)/20:1(11Z)/22:4(7Z,10Z,13Z,16Z)); TG(20:4(5Z,8Z,11Z,14Z)/20:1(11Z)/22:5(4Z,7Z,10Z,13Z,16Z)); TG(20:4(5Z,8Z,11Z,14Z)/20:1(11Z)/18:3(9Z,12Z,15Z)); TG(20:4(5Z,8Z,11Z,14Z)/20:1(11Z)/18:4(6Z,9Z,12Z,15Z)); TG(20:4(5Z,8Z,11Z,14Z)/20:1(11Z)/20:4(8Z,11Z,14Z,17Z)); TG(20:4(5Z,8Z,11Z,14Z)/20:1(11Z)/20:5(5Z,8Z,11Z,14Z,17Z)); TG(20:4(5Z,8Z,11Z,14Z)/20:1(11Z)/22:5(7Z,10Z,13Z,16Z,19Z)); TG(20:4(5Z,8Z,11Z,14Z)/20:1(11Z)/22:6(4Z,7Z,10Z,13Z,16Z,19Z)); TG(20:4(5Z,8Z,11Z,14Z)/20:1(11Z)/O-18:0); TG(20:4(5Z,8Z,11Z,14Z)/20:3(5Z,8Z,11Z)/20:4(5Z,8Z,11Z,14Z)); TG(20:4(5Z,8Z,11Z,14Z)/20:3(5Z,8Z,11Z)/22:2(13Z,16Z)); TG(20:4(5Z,8Z,11Z,14Z)/20:3(5Z,8Z,11Z)/22:4(7Z,10Z,13Z,16Z)); TG(20:4(5Z,8Z,11Z,14Z)/20:3(5Z,8Z,11Z)/22:5(4Z,7Z,10Z,13Z,16Z)); TG(20:4(5Z,8Z,11Z,14Z)/20:3(5Z,8Z,11Z)/18:3(9Z,12Z,15Z)); TG(20:4(5Z,8Z,11Z,14Z)/20:3(5Z,8Z,11Z)/18:4(6Z,9Z,12Z,15Z)); TG(20:4(5Z,8Z,11Z,14Z)/20:3(5Z,8Z,11Z)/20:4(8Z,11Z,14Z,17Z)); TG(20:4(5Z,8Z,11Z,14Z)/20:3(5Z,8Z,11Z)/20:5(5Z,8Z,11Z,14Z,17Z)); TG(20:4(5Z,8Z,11Z,14Z)/20:3(5Z,8Z,11Z)/22:5(7Z,10Z,13Z,16Z,19Z)); TG(20:4(5Z,8Z,11Z,14Z)/20:3(5Z,8Z,11Z)/22:6(4Z,7Z,10Z,13Z,16Z,19Z)); TG(20:4(5Z,8Z,11Z,14Z)/20:3(5Z,8Z,11Z)/O-18:0); TG(20:4(5Z,8Z,11Z,14Z)/22:1(13Z)/20:4(5Z,8Z,11Z,14Z)); TG(20:4(5Z,8Z,11Z,14Z)/22:1(13Z)/22:2(13Z,16Z)); TG(20:4(5Z,8Z,11Z,14Z)/22:1(13Z)/22:4(7Z,10Z,13Z,16Z)); TG(20:4(5Z,8Z,11Z,14Z)/22:1(13Z)/22:5(4Z,7Z,10Z,13Z,16Z)); TG(20:4(5Z,8Z,11Z,14Z)/22:1(13Z)/18:3(9Z,12Z,15Z)); TG(20:4(5Z,8Z,11Z,14Z)/22:1(13Z)/18:4(6Z,9Z,12Z,15Z)); TG(20:4(5Z,8Z,11Z,14Z)/22:1(13Z)/20:4(8Z,11Z,14Z,17Z)); TG(20:4(5Z,8Z,11Z,14Z)/22:1(13Z)/20:5(5Z,8Z,11Z,14Z,17Z)); TG(20:4(5Z,8Z,11Z,14Z)/22:1(13Z)/22:5(7Z,10Z,13Z,16Z,19Z)); TG(20:4(5Z,8Z,11Z,14Z)/22:1(13Z)/22:6(4Z,7Z,10Z,13Z,16Z,19Z)); TG(20:4(5Z,8Z,11Z,14Z)/22:1(13Z)/O-18:0); TG(20:4(5Z,8Z,11Z,14Z)/24:1(15Z)/20:4(5Z,8Z,11Z,14Z)); TG(20:4(5Z,8Z,11Z,14Z)/24:1(15Z)/22:2(13Z,16Z)); TG(20:4(5Z,8Z,11Z,14Z)/24:1(15Z)/22:4(7Z,10Z,13Z,16Z)); TG(20:4(5Z,8Z,11Z,14Z)/24:1(15Z)/22:5(4Z,7Z,10Z,13Z,16Z)); TG(20:4(5Z,8Z,11Z,14Z)/24:1(15Z)/18:3(9Z,12Z,15Z)); TG(20:4(5Z,8Z,11Z,14Z)/24:1(15Z)/18:4(6Z,9Z,12Z,15Z)); TG(20:4(5Z,8Z,11Z,14Z)/24:1(15Z)/20:4(8Z,11Z,14Z,17Z)); TG(20:4(5Z,8Z,11Z,14Z)/24:1(15Z)/20:5(5Z,8Z,11Z,14Z,17Z)); TG(20:4(5Z,8Z,11Z,14Z)/24:1(15Z)/22:5(7Z,10Z,13Z,16Z,19Z)); TG(20:4(5Z,8Z,11Z,14Z)/24:1(15Z)/22:6(4Z,7Z,10Z,13Z,16Z,19Z)); TG(20:4(5Z,8Z,11Z,14Z)/24:1(15Z)/O-18:0); TG(20:4(5Z,8Z,11Z,14Z)/18:2(9Z,12Z)/20:4(5Z,8Z,11Z,14Z)); TG(20:4(5Z,8Z,11Z,14Z)/18:2(9Z,12Z)/22:2(13Z,16Z)); TG(20:4(5Z,8Z,11Z,14Z)/18:2(9Z,12Z)/22:4(7Z,10Z,13Z,16Z)); TG(20:4(5Z,8Z,11Z,14Z)/18:2(9Z,12Z)/22:5(4Z,7Z,10Z,13Z,16Z)); TG(20:4(5Z,8Z,11Z,14Z)/18:2(9Z,12Z)/18:4(6Z,9Z,12Z,15Z)); TG(20:4(5Z,8Z,11Z,14Z)/18:2(9Z,12Z)/20:4(8Z,11Z,14Z,17Z)); TG(20:4(5Z,8Z,11Z,14Z)/18:2(9Z,12Z)/O-18:0); TG(20:4(5Z,8Z,11Z,14Z)/18:3(6Z,9Z,12Z)/20:4(5Z,8Z,11Z,14Z)); TG(20:4(5Z,8Z,11Z,14Z)/18:3(6Z,9Z,12Z)/22:2(13Z,16Z)); TG(20:4(5Z,8Z,11Z,14Z)/18:3(6Z,9Z,12Z)/22:4(7Z,10Z,13Z,16Z)); TG(20:4(5Z,8Z,11Z,14Z)/18:3(6Z,9Z,12Z)/22:5(4Z,7Z,10Z,13Z,16Z)); TG(20:4(5Z,8Z,11Z,14Z)/18:3(6Z,9Z,12Z)/18:3(9Z,12Z,15Z)); TG(20:4(5Z,8Z,11Z,14Z)/18:3(6Z,9Z,12Z)/18:4(6Z,9Z,12Z,15Z)); TG(20:4(5Z,8Z,11Z,14Z)/18:3(6Z,9Z,12Z)/20:4(8Z,11Z,14Z,17Z)); TG(20:4(5Z,8Z,11Z,14Z)/18:3(6Z,9Z,12Z)/20:5(5Z,8Z,11Z,14Z,17Z)); TG(20:4(5Z,8Z,11Z,14Z)/18:3(6Z,9Z,12Z)/22:5(7Z,10Z,13Z,16Z,19Z)); TG(20:4(5Z,8Z,11Z,14Z)/18:3(6Z,9Z,12Z)/22:6(4Z,7Z,10Z,13Z,16Z,19Z)); TG(20:4(5Z,8Z,11Z,14Z)/18:3(6Z,9Z,12Z)/O-18:0); TG(20:4(5Z,8Z,11Z,14Z)/20:2n6/20:4(5Z,8Z,11Z,14Z)); TG(20:4(5Z,8Z,11Z,14Z)/20:2n6/22:2(13Z,16Z)); TG(20:4(5Z,8Z,11Z,14Z)/20:2n6/22:4(7Z,10Z,13Z,16Z)); TG(20:4(5Z,8Z,11Z,14Z)/20:2n6/22:5(4Z,7Z,10Z,13Z,16Z)); TG(20:4(5Z,8Z,11Z,14Z)/20:2n6/18:3(9Z,12Z,15Z)); TG(20:4(5Z,8Z,11Z,14Z)/20:2n6/18:4(6Z,9Z,12Z,15Z)); TG(20:4(5Z,8Z,11Z,14Z)/20:2n6/20:4(8Z,11Z,14Z,17Z)); TG(20:4(5Z,8Z,11Z,14Z)/20:2n6/20:5(5Z,8Z,11Z,14Z,17Z)); TG(20:4(5Z,8Z,11Z,14Z)/20:2n6/22:5(7Z,10Z,13Z,16Z,19Z)); TG(20:4(5Z,8Z,11Z,14Z)/20:2n6/22:6(4Z,7Z,10Z,13Z,16Z,19Z)); TG(20:4(5Z,8Z,11Z,14Z)/20:2n6/O-18:0); TG(20:4(5Z,8Z,11Z,14Z)/20:3n6/20:4(5Z,8Z,11Z,14Z)); TG(20:4(5Z,8Z,11Z,14Z)/20:3n6/22:2(13Z,16Z)); TG(20:4(5Z,8Z,11Z,14Z)/20:3n6/22:4(7Z,10Z,13Z,16Z)); TG(20:4(5Z,8Z,11Z,14Z)/20:3n6/22:5(4Z,7Z,10Z,13Z,16Z)); TG(20:4(5Z,8Z,11Z,14Z)/20:3n6/18:3(9Z,12Z,15Z)); TG(20:4(5Z,8Z,11Z,14Z)/20:3n6/18:4(6Z,9Z,12Z,15Z)); TG(20:4(5Z,8Z,11Z,14Z)/20:3n6/20:4(8Z,11Z,14Z,17Z)); TG(20:4(5Z,8Z,11Z,14Z)/20:3n6/20:5(5Z,8Z,11Z,14Z,17Z)); TG(20:4(5Z,8Z,11Z,14Z)/20:3n6/22:5(7Z,10Z,13Z,16Z,19Z)); TG(20:4(5Z,8Z,11Z,14Z)/20:3n6/22:6(4Z,7Z,10Z,13Z,16Z,19Z)); TG(20:4(5Z,8Z,11Z,14Z)/20:3n6/O-18:0); TG(20:4(5Z,8Z,11Z,14Z)/20:4(5Z,8Z,11Z,14Z)/22:2(13Z,16Z)); TG(20:4(5Z,8Z,11Z,14Z)/20:4(5Z,8Z,11Z,14Z)/22:4(7Z,10Z,13Z,16Z)); TG(20:4(5Z,8Z,11Z,14Z)/20:4(5Z,8Z,11Z,14Z)/22:5(4Z,7Z,10Z,13Z,16Z)); TG(20:4(5Z,8Z,11Z,14Z)/20:4(5Z,8Z,11Z,14Z)/18:4(6Z,9Z,12Z,15Z)); TG(20:4(5Z,8Z,11Z,14Z)/20:4(5Z,8Z,11Z,14Z)/20:4(8Z,11Z,14Z,17Z)); TG(20:4(5Z,8Z,11Z,14Z)/20:4(5Z,8Z,11Z,14Z)/20:5(5Z,8Z,11Z,14Z,17Z)); TG(20:4(5Z,8Z,11Z,14Z)/20:4(5Z,8Z,11Z,14Z)/22:5(7Z,10Z,13Z,16Z,19Z)); TG(20:4(5Z,8Z,11Z,14Z)/20:4(5Z,8Z,11Z,14Z)/O-18:0); TG(20:4(5Z,8Z,11Z,14Z)/22:2(13Z,16Z)/20:4(5Z,8Z,11Z,14Z)); TG(20:4(5Z,8Z,11Z,14Z)/22:2(13Z,16Z)/22:2(13Z,16Z)); TG(20:4(5Z,8Z,11Z,14Z)/22:2(13Z,16Z)/22:4(7Z,10Z,13Z,16Z)); TG(20:4(5Z,8Z,11Z,14Z)/22:2(13Z,16Z)/22:5(4Z,7Z,10Z,13Z,16Z)); TG(20:4(5Z,8Z,11Z,14Z)/22:2(13Z,16Z)/18:3(9Z,12Z,15Z)); TG(20:4(5Z,8Z,11Z,14Z)/22:2(13Z,16Z)/18:4(6Z,9Z,12Z,15Z)); TG(20:4(5Z,8Z,11Z,14Z)/22:2(13Z,16Z)/20:4(8Z,11Z,14Z,17Z)); TG(20:4(5Z,8Z,11Z,14Z)/22:2(13Z,16Z)/20:5(5Z,8Z,11Z,14Z,17Z)); TG(20:4(5Z,8Z,11Z,14Z)/22:2(13Z,16Z)/22:5(7Z,10Z,13Z,16Z,19Z)); TG(20:4(5Z,8Z,11Z,14Z)/22:2(13Z,16Z)/22:6(4Z,7Z,10Z,13Z,16Z,19Z)); TG(20:4(5Z,8Z,11Z,14Z)/22:2(13Z,16Z)/O-18:0); TG(20:4(5Z,8Z,11Z,14Z)/22:4(7Z,10Z,13Z,16Z)/20:4(5Z,8Z,11Z,14Z)); TG(20:4(5Z,8Z,11Z,14Z)/22:4(7Z,10Z,13Z,16Z)/22:2(13Z,16Z)); TG(20:4(5Z,8Z,11Z,14Z)/22:4(7Z,10Z,13Z,16Z)/22:4(7Z,10Z,13Z,16Z)); TG(20:4(5Z,8Z,11Z,14Z)/22:4(7Z,10Z,13Z,16Z)/22:5(4Z,7Z,10Z,13Z,16Z)); TG(20:4(5Z,8Z,11Z,14Z)/22:4(7Z,10Z,13Z,16Z)/18:3(9Z,12Z,15Z)); TG(20:4(5Z,8Z,11Z,14Z)/22:4(7Z,10Z,13Z,16Z)/18:4(6Z,9Z,12Z,15Z)); TG(20:4(5Z,8Z,11Z,14Z)/22:4(7Z,10Z,13Z,16Z)/20:4(8Z,11Z,14Z,17Z)); TG(20:4(5Z,8Z,11Z,14Z)/22:4(7Z,10Z,13Z,16Z)/20:5(5Z,8Z,11Z,14Z,17Z)); TG(20:4(5Z,8Z,11Z,14Z)/22:4(7Z,10Z,13Z,16Z)/22:5(7Z,10Z,13Z,16Z,19Z)); TG(20:4(5Z,8Z,11Z,14Z)/22:4(7Z,10Z,13Z,16Z)/22:6(4Z,7Z,10Z,13Z,16Z,19Z)); TG(20:4(5Z,8Z,11Z,14Z)/22:4(7Z,10Z,13Z,16Z)/O-18:0); TG(20:4(5Z,8Z,11Z,14Z)/22:5(4Z,7Z,10Z,13Z,16Z)/20:4(5Z,8Z,11Z,14Z)); TG(20:4(5Z,8Z,11Z,14Z)/22:5(4Z,7Z,10Z,13Z,16Z)/22:2(13Z,16Z)); TG(20:4(5Z,8Z,11Z,14Z)/22:5(4Z,7Z,10Z,13Z,16Z)/22:4(7Z,10Z,13Z,16Z)); TG(20:4(5Z,8Z,11Z,14Z)/22:5(4Z,7Z,10Z,13Z,16Z)/22:5(4Z,7Z,10Z,13Z,16Z)); TG(20:4(5Z,8Z,11Z,14Z)/22:5(4Z,7Z,10Z,13Z,16Z)/18:3(9Z,12Z,15Z)); TG(20:4(5Z,8Z,11Z,14Z)/22:5(4Z,7Z,10Z,13Z,16Z)/18:4(6Z,9Z,12Z,15Z)); TG(20:4(5Z,8Z,11Z,14Z)/22:5(4Z,7Z,10Z,13Z,16Z)/20:4(8Z,11Z,14Z,17Z)); TG(20:4(5Z,8Z,11Z,14Z)/22:5(4Z,7Z,10Z,13Z,16Z)/20:5(5Z,8Z,11Z,14Z,17Z)); TG(20:4(5Z,8Z,11Z,14Z)/22:5(4Z,7Z,10Z,13Z,16Z)/22:5(7Z,10Z,13Z,16Z,19Z)); TG(20:4(5Z,8Z,11Z,14Z)/22:5(4Z,7Z,10Z,13Z,16Z)/22:6(4Z,7Z,10Z,13Z,16Z,19Z)); TG(20:4(5Z,8Z,11Z,14Z)/22:5(4Z,7Z,10Z,13Z,16Z)/O-18:0); TG(20:4(5Z,8Z,11Z,14Z)/18:3(9Z,12Z,15Z)/20:4(5Z,8Z,11Z,14Z)); TG(20:4(5Z,8Z,11Z,14Z)/18:3(9Z,12Z,15Z)/22:2(13Z,16Z)); TG(20:4(5Z,8Z,11Z,14Z)/18:3(9Z,12Z,15Z)/22:4(7Z,10Z,13Z,16Z)); TG(20:4(5Z,8Z,11Z,14Z)/18:3(9Z,12Z,15Z)/22:5(4Z,7Z,10Z,13Z,16Z)); TG(20:4(5Z,8Z,11Z,14Z)/18:3(9Z,12Z,15Z)/18:3(9Z,12Z,15Z)); TG(20:4(5Z,8Z,11Z,14Z)/18:3(9Z,12Z,15Z)/18:4(6Z,9Z,12Z,15Z)); TG(20:4(5Z,8Z,11Z,14Z)/18:3(9Z,12Z,15Z)/20:4(8Z,11Z,14Z,17Z)); TG(20:4(5Z,8Z,11Z,14Z)/18:3(9Z,12Z,15Z)/20:5(5Z,8Z,11Z,14Z,17Z)); TG(20:4(5Z,8Z,11Z,14Z)/18:3(9Z,12Z,15Z)/22:5(7Z,10Z,13Z,16Z,19Z)); TG(20:4(5Z,8Z,11Z,14Z)/18:3(9Z,12Z,15Z)/22:6(4Z,7Z,10Z,13Z,16Z,19Z)); TG(20:4(5Z,8Z,11Z,14Z)/18:3(9Z,12Z,15Z)/O-18:0); TG(20:4(5Z,8Z,11Z,14Z)/18:4(6Z,9Z,12Z,15Z)/20:4(5Z,8Z,11Z,14Z)); TG(20:4(5Z,8Z,11Z,14Z)/18:4(6Z,9Z,12Z,15Z)/22:2(13Z,16Z)); TG(20:4(5Z,8Z,11Z,14Z)/18:4(6Z,9Z,12Z,15Z)/22:4(7Z,10Z,13Z,16Z)); TG(20:4(5Z,8Z,11Z,14Z)/18:4(6Z,9Z,12Z,15Z)/22:5(4Z,7Z,10Z,13Z,16Z)); TG(20:4(5Z,8Z,11Z,14Z)/18:4(6Z,9Z,12Z,15Z)/18:3(9Z,12Z,15Z)); TG(20:4(5Z,8Z,11Z,14Z)/18:4(6Z,9Z,12Z,15Z)/18:4(6Z,9Z,12Z,15Z)); TG(20:4(5Z,8Z,11Z,14Z)/18:4(6Z,9Z,12Z,15Z)/20:4(8Z,11Z,14Z,17Z)); TG(20:4(5Z,8Z,11Z,14Z)/18:4(6Z,9Z,12Z,15Z)/20:5(5Z,8Z,11Z,14Z,17Z)); TG(20:4(5Z,8Z,11Z,14Z)/18:4(6Z,9Z,12Z,15Z)/22:5(7Z,10Z,13Z,16Z,19Z)); TG(20:4(5Z,8Z,11Z,14Z)/18:4(6Z,9Z,12Z,15Z)/22:6(4Z,7Z,10Z,13Z,16Z,19Z)); TG(20:4(5Z,8Z,11Z,14Z)/18:4(6Z,9Z,12Z,15Z)/O-18:0); TG(20:4(5Z,8Z,11Z,14Z)/20:4(8Z,11Z,14Z,17Z)/20:4(5Z,8Z,11Z,14Z)); TG(20:4(5Z,8Z,11Z,14Z)/20:4(8Z,11Z,14Z,17Z)/22:2(13Z,16Z)); TG(20:4(5Z,8Z,11Z,14Z)/20:4(8Z,11Z,14Z,17Z)/22:4(7Z,10Z,13Z,16Z)); TG(20:4(5Z,8Z,11Z,14Z)/20:4(8Z,11Z,14Z,17Z)/22:5(4Z,7Z,10Z,13Z,16Z)); TG(20:4(5Z,8Z,11Z,14Z)/20:4(8Z,11Z,14Z,17Z)/18:3(9Z,12Z,15Z)); TG(20:4(5Z,8Z,11Z,14Z)/20:4(8Z,11Z,14Z,17Z)/18:4(6Z,9Z,12Z,15Z)); TG(20:4(5Z,8Z,11Z,14Z)/20:4(8Z,11Z,14Z,17Z)/20:4(8Z,11Z,14Z,17Z)); TG(20:4(5Z,8Z,11Z,14Z)/20:4(8Z,11Z,14Z,17Z)/20:5(5Z,8Z,11Z,14Z,17Z)); TG(20:4(5Z,8Z,11Z,14Z)/20:4(8Z,11Z,14Z,17Z)/22:5(7Z,10Z,13Z,16Z,19Z)); TG(20:4(5Z,8Z,11Z,14Z)/20:4(8Z,11Z,14Z,17Z)/22:6(4Z,7Z,10Z,13Z,16Z,19Z)); TG(20:4(5Z,8Z,11Z,14Z)/20:4(8Z,11Z,14Z,17Z)/O-18:0); TG(20:4(5Z,8Z,11Z,14Z)/20:5(5Z,8Z,11Z,14Z,17Z)/20:4(5Z,8Z,11Z,14Z)); TG(20:4(5Z,8Z,11Z,14Z)/20:5(5Z,8Z,11Z,14Z,17Z)/22:2(13Z,16Z)); TG(20:4(5Z,8Z,11Z,14Z)/20:5(5Z,8Z,11Z,14Z,17Z)/22:4(7Z,10Z,13Z,16Z)); TG(20:4(5Z,8Z,11Z,14Z)/20:5(5Z,8Z,11Z,14Z,17Z)/22:5(4Z,7Z,10Z,13Z,16Z)); TG(20:4(5Z,8Z,11Z,14Z)/20:5(5Z,8Z,11Z,14Z,17Z)/18:3(9Z,12Z,15Z)); TG(20:4(5Z,8Z,11Z,14Z)/20:5(5Z,8Z,11Z,14Z,17Z)/18:4(6Z,9Z,12Z,15Z)); TG(20:4(5Z,8Z,11Z,14Z)/20:5(5Z,8Z,11Z,14Z,17Z)/20:4(8Z,11Z,14Z,17Z)); TG(20:4(5Z,8Z,11Z,14Z)/20:5(5Z,8Z,11Z,14Z,17Z)/20:5(5Z,8Z,11Z,14Z,17Z)); TG(20:4(5Z,8Z,11Z,14Z)/20:5(5Z,8Z,11Z,14Z,17Z)/22:5(7Z,10Z,13Z,16Z,19Z)); TG(20:4(5Z,8Z,11Z,14Z)/20:5(5Z,8Z,11Z,14Z,17Z)/22:6(4Z,7Z,10Z,13Z,16Z,19Z)); TG(20:4(5Z,8Z,11Z,14Z)/20:5(5Z,8Z,11Z,14Z,17Z)/O-18:0); TG(20:4(5Z,8Z,11Z,14Z)/22:5(7Z,10Z,13Z,16Z,19Z)/20:4(5Z,8Z,11Z,14Z)); TG(20:4(5Z,8Z,11Z,14Z)/22:5(7Z,10Z,13Z,16Z,19Z)/22:2(13Z,16Z)); TG(20:4(5Z,8Z,11Z,14Z)/22:5(7Z,10Z,13Z,16Z,19Z)/22:4(7Z,10Z,13Z,16Z)); TG(20:4(5Z,8Z,11Z,14Z)/22:5(7Z,10Z,13Z,16Z,19Z)/22:5(4Z,7Z,10Z,13Z,16Z)); TG(20:4(5Z,8Z,11Z,14Z)/22:5(7Z,10Z,13Z,16Z,19Z)/18:3(9Z,12Z,15Z)); TG(20:4(5Z,8Z,11Z,14Z)/22:5(7Z,10Z,13Z,16Z,19Z)/18:4(6Z,9Z,12Z,15Z)); TG(20:4(5Z,8Z,11Z,14Z)/22:5(7Z,10Z,13Z,16Z,19Z)/20:4(8Z,11Z,14Z,17Z)); TG(20:4(5Z,8Z,11Z,14Z)/22:5(7Z,10Z,13Z,16Z,19Z)/20:5(5Z,8Z,11Z,14Z,17Z)); TG(20:4(5Z,8Z,11Z,14Z)/22:5(7Z,10Z,13Z,16Z,19Z)/22:5(7Z,10Z,13Z,16Z,19Z)); TG(20:4(5Z,8Z,11Z,14Z)/22:5(7Z,10Z,13Z,16Z,19Z)/22:6(4Z,7Z,10Z,13Z,16Z,19Z)); TG(20:4(5Z,8Z,11Z,14Z)/22:5(7Z,10Z,13Z,16Z,19Z)/O-18:0); TG(20:4(5Z,8Z,11Z,14Z)/22:6(4Z,7Z,10Z,13Z,16Z,19Z)/20:4(5Z,8Z,11Z,14Z)); TG(20:4(5Z,8Z,11Z,14Z)/22:6(4Z,7Z,10Z,13Z,16Z,19Z)/22:2(13Z,16Z)); TG(20:4(5Z,8Z,11Z,14Z)/22:6(4Z,7Z,10Z,13Z,16Z,19Z)/22:4(7Z,10Z,13Z,16Z)); TG(20:4(5Z,8Z,11Z,14Z)/22:6(4Z,7Z,10Z,13Z,16Z,19Z)/22:5(4Z,7Z,10Z,13Z,16Z)); TG(20:4(5Z,8Z,11Z,14Z)/22:6(4Z,7Z,10Z,13Z,16Z,19Z)/18:3(9Z,12Z,15Z)); TG(20:4(5Z,8Z,11Z,14Z)/22:6(4Z,7Z,10Z,13Z,16Z,19Z)/18:4(6Z,9Z,12Z,15Z)); TG(20:4(5Z,8Z,11Z,14Z)/22:6(4Z,7Z,10Z,13Z,16Z,19Z)/20:4(8Z,11Z,14Z,17Z)); TG(20:4(5Z,8Z,11Z,14Z)/22:6(4Z,7Z,10Z,13Z,16Z,19Z)/20:5(5Z,8Z,11Z,14Z,17Z)); TG(20:4(5Z,8Z,11Z,14Z)/22:6(4Z,7Z,10Z,13Z,16Z,19Z)/22:5(7Z,10Z,13Z,16Z,19Z)); TG(20:4(5Z,8Z,11Z,14Z)/22:6(4Z,7Z,10Z,13Z,16Z,19Z)/22:6(4Z,7Z,10Z,13Z,16Z,19Z)); TG(20:4(5Z,8Z,11Z,14Z)/22:6(4Z,7Z,10Z,13Z,16Z,19Z)/O-18:0); TG(20:4(5Z,8Z,11Z,14Z)/O-18:0/20:4(5Z,8Z,11Z,14Z)); TG(20:4(5Z,8Z,11Z,14Z)/O-18:0/22:2(13Z,16Z)); TG(20:4(5Z,8Z,11Z,14Z)/O-18:0/22:4(7Z,10Z,13Z,16Z)); TG(20:4(5Z,8Z,11Z,14Z)/O-18:0/22:5(4Z,7Z,10Z,13Z,16Z)); TG(20:4(5Z,8Z,11Z,14Z)/O-18:0/18:3(9Z,12Z,15Z)); TG(20:4(5Z,8Z,11Z,14Z)/O-18:0/18:4(6Z,9Z,12Z,15Z)); TG(20:4(5Z,8Z,11Z,14Z)/O-18:0/20:4(8Z,11Z,14Z,17Z)); TG(20:4(5Z,8Z,11Z,14Z)/O-18:0/20:5(5Z,8Z,11Z,14Z,17Z)); TG(20:4(5Z,8Z,11Z,14Z)/O-18:0/22:5(7Z,10Z,13Z,16Z,19Z)); TG(20:4(5Z,8Z,11Z,14Z)/O-18:0/22:6(4Z,7Z,10Z,13Z,16Z,19Z)); TG(22:2(13Z,16Z)/14:0/22:2(13Z,16Z)); TG(22:2(13Z,16Z)/14:0/22:4(7Z,10Z,13Z,16Z)); TG(22:2(13Z,16Z)/14:0/22:5(4Z,7Z,10Z,13Z,16Z)); TG(22:2(13Z,16Z)/14:0/18:3(9Z,12Z,15Z)); TG(22:2(13Z,16Z)/14:0/18:4(6Z,9Z,12Z,15Z)); TG(22:2(13Z,16Z)/14:0/20:4(8Z,11Z,14Z,17Z)); TG(22:2(13Z,16Z)/14:0/20:5(5Z,8Z,11Z,14Z,17Z)); TG(22:2(13Z,16Z)/14:0/22:5(7Z,10Z,13Z,16Z,19Z)); TG(22:2(13Z,16Z)/14:0/22:6(4Z,7Z,10Z,13Z,16Z,19Z)); TG(22:2(13Z,16Z)/14:0/O-18:0); TG(22:2(13Z,16Z)/15:0/22:2(13Z,16Z)); TG(22:2(13Z,16Z)/15:0/22:4(7Z,10Z,13Z,16Z)); TG(22:2(13Z,16Z)/15:0/22:5(4Z,7Z,10Z,13Z,16Z)); TG(22:2(13Z,16Z)/15:0/18:3(9Z,12Z,15Z)); TG(22:2(13Z,16Z)/15:0/18:4(6Z,9Z,12Z,15Z)); TG(22:2(13Z,16Z)/15:0/20:4(8Z,11Z,14Z,17Z)); TG(22:2(13Z,16Z)/15:0/20:5(5Z,8Z,11Z,14Z,17Z)); TG(22:2(13Z,16Z)/15:0/22:5(7Z,10Z,13Z,16Z,19Z)); TG(22:2(13Z,16Z)/15:0/22:6(4Z,7Z,10Z,13Z,16Z,19Z)); TG(22:2(13Z,16Z)/15:0/O-18:0); TG(22:2(13Z,16Z)/16:0/22:2(13Z,16Z)); TG(22:2(13Z,16Z)/16:0/22:4(7Z,10Z,13Z,16Z)); TG(22:2(13Z,16Z)/16:0/22:5(4Z,7Z,10Z,13Z,16Z)); TG(22:2(13Z,16Z)/16:0/18:3(9Z,12Z,15Z)); TG(22:2(13Z,16Z)/16:0/18:4(6Z,9Z,12Z,15Z)); TG(22:2(13Z,16Z)/16:0/20:4(8Z,11Z,14Z,17Z)); TG(22:2(13Z,16Z)/16:0/20:5(5Z,8Z,11Z,14Z,17Z)); TG(22:2(13Z,16Z)/16:0/22:5(7Z,10Z,13Z,16Z,19Z)); TG(22:2(13Z,16Z)/16:0/22:6(4Z,7Z,10Z,13Z,16Z,19Z)); TG(22:2(13Z,16Z)/16:0/O-18:0); TG(22:2(13Z,16Z)/18:0/22:2(13Z,16Z)); TG(22:2(13Z,16Z)/18:0/22:4(7Z,10Z,13Z,16Z)); TG(22:2(13Z,16Z)/18:0/22:5(4Z,7Z,10Z,13Z,16Z)); TG(22:2(13Z,16Z)/18:0/18:3(9Z,12Z,15Z)); TG(22:2(13Z,16Z)/18:0/18:4(6Z,9Z,12Z,15Z)); TG(22:2(13Z,16Z)/18:0/20:4(8Z,11Z,14Z,17Z)); TG(22:2(13Z,16Z)/18:0/20:5(5Z,8Z,11Z,14Z,17Z)); TG(22:2(13Z,16Z)/18:0/22:5(7Z,10Z,13Z,16Z,19Z)); TG(22:2(13Z,16Z)/18:0/22:6(4Z,7Z,10Z,13Z,16Z,19Z)); TG(22:2(13Z,16Z)/18:0/O-18:0); TG(22:2(13Z,16Z)/20:0/22:2(13Z,16Z)); TG(22:2(13Z,16Z)/20:0/22:4(7Z,10Z,13Z,16Z)); TG(22:2(13Z,16Z)/20:0/22:5(4Z,7Z,10Z,13Z,16Z)); TG(22:2(13Z,16Z)/20:0/18:3(9Z,12Z,15Z)); TG(22:2(13Z,16Z)/20:0/18:4(6Z,9Z,12Z,15Z)); TG(22:2(13Z,16Z)/20:0/20:4(8Z,11Z,14Z,17Z)); TG(22:2(13Z,16Z)/20:0/20:5(5Z,8Z,11Z,14Z,17Z)); TG(22:2(13Z,16Z)/20:0/22:5(7Z,10Z,13Z,16Z,19Z)); TG(22:2(13Z,16Z)/20:0/22:6(4Z,7Z,10Z,13Z,16Z,19Z))

Protein: Phospholipase B1, membrane-associated (gene PLB1, UniProt Q6P1J6, HMDBP07301, locus 2p23.2); also called Lysophospholipase, PLB/LIP, Phospholipase A2, Phospholipase B, Phospholipase B/lipase, hPLB (part 24 of 36)